One subsystem of Psychrobacter_sp_S7_bc06_testmultiplegenomes (TheMEMOLab/SalmonMicrobialGenomeAtlas_SMGA), a genome-scale metabolic model of an organism or community that the file does not name: 12 reactions and 16 genes.
The model file names no subsystems; reactions are grouped by the subsystem or pathway that their identifiers have in BiGG, VMH, KEGG or MetaCyc, so a group may be only a fragment of its pathway.

reaction | equation | compartment | EC | gene rule | PMID
phosphate oxaloacetate carboxy lyase adding phosphatephosphoenolpyruvate forming | H+ + Phosphate + Oxaloacetate <=> H2O + CO2 + Phosphoenolpyruvate | cytosol | 4.1.1.31 | Psychrobacter_sp._S7_bc06__testmultiplegenomes.RAST.CDS.641 | -
acetyl CoA glyoxylate C acetyltransferase thioester hydrolysing carboxymethyl forming | H2O + Acetyl-CoA + Glyoxylate => H+ + CoA + L-Malate | cytosol | 2.3.3.9, 4.1.3.2 | Psychrobacter_sp._S7_bc06__testmultiplegenomes.RAST.CDS.1978 | -
S malate NAD plus oxidoreductase decarboxylating | NAD+ + L-Malate => Pyruvate + CO2 + NADH | cytosol | 1.1.1.38, 1.1.1.39 | Psychrobacter_sp._S7_bc06__testmultiplegenomes.RAST.CDS.1511 | -
S Lactate ferricytochrome c 2 oxidoreductase | L-Lactate + 2 Ferricytochrome c-553 <=> 2 H+ + Pyruvate + 2 Ferrocytochrome c-553 | cytosol | 1.1.2.3 | Psychrobacter_sp._S7_bc06__testmultiplegenomes.RAST.CDS.1989 or Psychrobacter_sp._S7_bc06__testmultiplegenomes.RAST.CDS.1296 | -
Lactate ferricytochrome c 2 oxidoreductase | 2 Ferricytochrome c-553 + D-Lactate <=> 2 H+ + Pyruvate + 2 Ferrocytochrome c-553 | cytosol | 1.1.2.4 | Psychrobacter_sp._S7_bc06__testmultiplegenomes.RAST.CDS.1799 | -
ATP pyruvate water phosphotransferase | ATP + H2O + Pyruvate => 3 H+ + Phosphate + AMP + Phosphoenolpyruvate | cytosol | 2.7.9.2 | Psychrobacter_sp._S7_bc06__testmultiplegenomes.RAST.CDS.976 | -
Lactate NAD plus oxidoreductase | NAD+ + D-Lactate <=> H+ + Pyruvate + NADH | cytosol | 1.1.1.28 | Psychrobacter_sp._S7_bc06__testmultiplegenomes.RAST.CDS.1295 or Psychrobacter_sp._S7_bc06__testmultiplegenomes.RAST.CDS.1552 | -
S Malate NADP plus oxidoreductaseoxaloacetate decarboxylating | NADP+ + L-Malate => Pyruvate + CO2 + NADPH | cytosol | 1.1.1.40 | Psychrobacter_sp._S7_bc06__testmultiplegenomes.RAST.CDS.1508 | -
S lactaldehyde NAD plus oxidoreductase | H2O + NAD+ + L-Lactaldehyde <=> 2 H+ + NADH + L-Lactate | cytosol | 1.2.1.-, 1.2.1.21, 1.2.1.22 | Psychrobacter_sp._S7_bc06__testmultiplegenomes.RAST.CDS.2562 or Psychrobacter_sp._S7_bc06__testmultiplegenomes.RAST.CDS.2563 or Psychrobacter_sp._S7_bc06__testmultiplegenomes.RAST.CDS.1590 | -
S Lactoylglutathione hydrolase | H2O + lgt_S => H+ + Reduced glutathione + D-Lactate | cytosol | 3.1.2.6 | Psychrobacter_sp._S7_bc06__testmultiplegenomes.RAST.CDS.1368 | -
S Lactoylglutathione methylglyoxal lyase isomerizing | lgt_S <=> Reduced glutathione + Methylglyoxal | cytosol | 4.4.1.5 | Psychrobacter_sp._S7_bc06__testmultiplegenomes.RAST.CDS.260 | -
Lactaldehyde NAD plus oxidoreductase | NAD+ + D-Lactaldehyde <=> H+ + NADH + Methylglyoxal | cytosol | 1.1.1.21, 1.1.1.78, 1.1.1.79 | Psychrobacter_sp._S7_bc06__testmultiplegenomes.RAST.CDS.2467 | -

Subsystem: Pyruvate metabolism